Pyruvate metabolism in an organism or community that the file does not name
Subsystem of SRR9219922.asm1 (Gibbons-Lab/2021_microbiome_course_data), a genome-scale metabolic model of an organism or community that the file does not name. It holds 18 reactions and 29 genes.
The model file names no subsystems; reactions are grouped by the subsystem or pathway that their identifiers have in BiGG, VMH, KEGG or MetaCyc, so a group may be only a fragment of its pathway.

1. Acetate kinase, EC 2.7.2.1, 2.7.2.15
   Acetate + ATP <-> Acetyl phosphate + ADP  (cytosol)
   Genes: k141_348_22
   Rhea 11352, 11353; KEGG R00315; MetaNetX MNXR95269

2. Phosphotransacetylase, EC 2.3.1.8
   Acetyl-CoA + Phosphate <-> Acetyl phosphate + CoA  (cytosol)
   Genes: k141_125_6 or k141_348_23
   Rhea 19521, 19522; KEGG R00230; MetaNetX MNXR103319

3. Alcohol dehydrogenase (L-lactaldehyde), EC 1.1.1.21, 1.1.1.6, 1.1.1.78
   L-Lactaldehyde + NAD+ <-> H+ + Methylglyoxal + NADH  (cytosol)
   Genes: k141_164_6
   KEGG R02531, R10715; MetaNetX MNXR95715

4. MLG
   Reduced glutathione + H+ + Methylglyoxal -> S-lactoyl-glutathione  (cytosol)
   Genes: k141_249_29

5. SLGH
   H2O + S-lactoyl-glutathione -> Reduced glutathione + 2 H+ + D-Lactate  (cytosol)
   Genes: k141_49_60

6. D-lactate dehydrogenase, EC 1.1.1.28
   D-Lactate + NAD+ <-> H+ + NADH + Pyruvate  (cytosol)
   Genes: k141_293_20 or k141_326_4
   Rhea 16369, 16370; KEGG R00704; MetaNetX MNXR101037

7. D3AIBT
   D-3-Amino-isobutanoate + Pyruvate <-> 2-Methyl-3-oxopropanoate + L-Alanine  (cytosol)

8. Pyruvate formate lyase, EC 2.3.1.54
   CoA + Pyruvate -> Acetyl-CoA + Formate  (cytosol)
   Genes: k141_187_17 or k141_408_73 or (k141_187_16 and k141_187_17) or (k141_187_17 and k141_408_74) or (k141_408_73 and k141_408_74) or (k141_187_17 and k141_408_73 and k141_408_74)
   Rhea 11844, 11845; KEGG R00212; MetaNetX MNXR102514

9. Acetaldehyde dehydrogenase (acetylating), EC 1.2.1.10
   Acetaldehyde + CoA + NAD+ <-> Acetyl-CoA + H+ + NADH  (cytosol)
   Genes: k141_187_14 or k141_31_37 or k141_355_46
   Rhea 23288, 23289; KEGG R00228; MetaNetX MNXR95210

10. Pyruvate flavodoxin oxidoreductase, EC 1.2.7.-, 1.2.7.1
   CoA + Flavodoxin (oxidized) - obsolete + H+ + Pyruvate -> Acetyl-CoA + CO2 + Flavodoxin (reduced) - obsolete  (cytosol)
   Genes: k141_115_65
   KEGG R10866; MetaNetX MNXR102515

11. Lactate racemase, EC 5.1.2.1
   L-Lactate <-> D-Lactate  (cytosol)
   Genes: k141_227_49
   Rhea 10960, 10961; KEGG R01450; MetaNetX MNXR101281

12. PANO
   H2O + Methylglyoxal + NAD+ -> 2 H+ + NADH + Pyruvate  (cytosol)
   Genes: k141_346_5

13. Aldose reductase (acetol)
   Acetol cytosol + H+ + NADPH -> (S)-Propane-1,2-diol + NADP+  (cytosol)
   Genes: k141_187_3 or k141_267_56
   MetaNetX MNXR95789

14. Sodium transport out via ABC system, EC 3.6.3.15, 3.6.3.7
   ATP [cytosol] + H2O [cytosol] + Sodium [cytosol] -> ADP [cytosol] + H+ [cytosol] + Sodium [extracellular space] + Phosphate [cytosol]
   Genes: k141_341_12 or (k141_242_48 and k141_242_49)
   Rhea 14633, 14634; MetaNetX MNXR101802

15. Oxaloacetate decarboxylase, EC 1.1.1.38, 1.1.1.40, 4.1.1.3
   H+ + Oxaloacetate -> CO2 + Pyruvate  (cytosol)
   Genes: k141_125_6 or k141_31_19 or (k141_136_16 and k141_136_17)
   Rhea 15641, 15642; KEGG R00217; MetaNetX MNXR102097

16. Oxaloacetate decarboxylase sodium pump
   H+ [cytosol] + 2 Sodium [cytosol] + Oxaloacetate [cytosol] -> CO2 [cytosol] + 2 Sodium [periplasm] + Pyruvate [cytosol]
   Genes: k141_136_16 and k141_136_17
   MetaNetX MNXR102098

17. Alcohol dehydrogenase  reverse rxn  acetaldehyde   ethanol, EC 1.1.1.1, 1.1.1.71
   Acetaldehyde + H+ + NADH <-> Ethanol + NAD+  (cytosol)
   Genes: k141_164_6 or k141_187_13 or k141_346_6
   Rhea 25290, 25291; KEGG R00754; MetaNetX MNXR95725

18. Alcohol dehydrogenase (ethanol), EC 1.1.1.1, 1.1.1.71
   Ethanol + NAD+ <-> Acetaldehyde + H+ + NADH  (cytosol)
   Genes: k141_187_3 or k141_250_18 or k141_31_37 or k141_355_46
   Rhea 25290, 25291; KEGG R00754; MetaNetX MNXR95725

Genes: k141_187_14, k141_31_37, k141_355_46, k141_348_22, k141_164_6, k141_187_13, k141_346_6, k141_187_3, k141_250_18, k141_267_56, k141_293_20, k141_326_4, k141_227_49, k141_249_29, k141_341_12, k141_242_48, k141_242_49, k141_125_6, k141_31_19, k141_136_16, k141_136_17, k141_346_5, k141_187_17, k141_408_73, k141_187_16, k141_408_74, k141_115_65, k141_348_23, k141_49_60